A KEGG organism pathway
Organism: Leifsonia sp. PS1209 (Prokaryotes > Bacteria > Actinomycetota > Leifsonia)
Derived from the reference map by orthology, which does not show that the pathway is active here.
Only part of this genome's gene assignments is listed here. (part 1 of 2)

## Reaction sequence 1
1) Pyruvate <=> (S)-2-Acetolactate. (S)-2-Acetolactate + CO2 <=> 2 Pyruvate (R00226, EC 2.2.1.6). Catalysed by acetolactate synthase I/II/III large subunit: HF024_08020; acetolactate synthase I/III small subunit: ilvN (HF024_08025).
2) (S)-2-Acetolactate <=> 3-Hydroxy-3-methyl-2-oxobutanoic acid (R05071, EC 1.1.1.86). Catalysed by ketol-acid reductoisomerase: ilvC (HF024_08030).
3) 3-Hydroxy-3-methyl-2-oxobutanoic acid <=> (R)-2,3-Dihydroxy-3-methylbutanoate. (R)-2,3-Dihydroxy-3-methylbutanoate + NADP+ <=> 3-Hydroxy-3-methyl-2-oxobutanoic acid + NADPH + H+ (R04440, EC 1.1.1.86). Catalysed by ketol-acid reductoisomerase: ilvC.
Alternative to steps 2-3: (S)-2-Acetolactate => (R)-2,3-Dihydroxy-3-methylbutanoate. (R)-2,3-Dihydroxy-3-methylbutanoate + NADP+ <=> (S)-2-Acetolactate + NADPH + H+ (R04439, EC 1.1.1.86). Catalysed by ketol-acid reductoisomerase: ilvC.
4) (R)-2,3-Dihydroxy-3-methylbutanoate <=> 3-Methyl-2-oxobutanoic acid. (R)-2,3-Dihydroxy-3-methylbutanoate <=> 3-Methyl-2-oxobutanoic acid + H2O (R04441, EC 4.2.1.9). Catalysed by dihydroxy-acid dehydratase: ilvD (HF024_08015).
5) 3-Methyl-2-oxobutanoic acid <=> L-Valine. L-Valine + 2-Oxoglutarate <=> 3-Methyl-2-oxobutanoic acid + L-Glutamate (R01214, EC 2.6.1.42). Catalysed by branched-chain amino acid aminotransferase: HF024_08085.
6) New starting compound: 2-Oxobutanoate <=> (S)-2-Aceto-2-hydroxybutanoate. Pyruvate + 2-Oxobutanoate <=> (S)-2-Aceto-2-hydroxybutanoate + CO2 (R08648, EC 2.2.1.6). Catalysed by acetolactate synthase I/II/III large subunit: HF024_08020; acetolactate synthase I/III small subunit: ilvN.
7) (S)-2-Aceto-2-hydroxybutanoate <=> (R)-3-Hydroxy-3-methyl-2-oxopentanoate (R05069, EC 1.1.1.86). Catalysed by ketol-acid reductoisomerase: ilvC.
8) (R)-3-Hydroxy-3-methyl-2-oxopentanoate <=> (R)-2,3-Dihydroxy-3-methylpentanoate. (R)-2,3-Dihydroxy-3-methylpentanoate + NADP+ <=> (R)-3-Hydroxy-3-methyl-2-oxopentanoate + NADPH + H+ (R05068, EC 1.1.1.86). Catalysed by ketol-acid reductoisomerase: ilvC.
9) (R)-2,3-Dihydroxy-3-methylpentanoate <=> (S)-3-Methyl-2-oxopentanoic acid. (R)-2,3-Dihydroxy-3-methylpentanoate <=> (S)-3-Methyl-2-oxopentanoic acid + H2O (R05070, EC 4.2.1.9). Catalysed by dihydroxy-acid dehydratase: ilvD.
10) (S)-3-Methyl-2-oxopentanoic acid <=> L-Isoleucine. L-Isoleucine + 2-Oxoglutarate <=> (S)-3-Methyl-2-oxopentanoic acid + L-Glutamate (R02199, EC 2.6.1.42). Catalysed by branched-chain amino acid aminotransferase: HF024_08085.

## Reaction sequence 2 (genes listed for only part of it)
1) 5-Phospho-alpha-D-ribose 1-diphosphate <=> 1-(5-Phospho-D-ribosyl)-ATP. Reaction R01071.
2) 1-(5-Phospho-D-ribosyl)-ATP <=> Phosphoribosyl-AMP. 1-(5-Phospho-D-ribosyl)-ATP + H2O <=> Phosphoribosyl-AMP + Diphosphate (R04035, EC 3.6.1.31). Catalysed by phosphoribosyl-ATP pyrophosphohydrolase: HF024_10665.
3) Phosphoribosyl-AMP <=> 5-(5-Phospho-D-ribosylaminoformimino)-1-(5-phosphoribosyl)-imidazole-4-carboxamide. Phosphoribosyl-AMP + H2O <=> 5-(5-Phospho-D-ribosylaminoformimino)-1-(5-phosphoribosyl)-imidazole-4-carboxamide (R04037, EC 3.5.4.19). Catalysed by phosphoribosyl-AMP cyclohydrolase: hisI (HF024_10650).
4) 5-(5-Phospho-D-ribosylaminoformimino)-1-(5-phosphoribosyl)-imidazole-4-carboxamide <=> N-(5'-Phospho-D-1'-ribulosylformimino)-5-amino-1-(5''-phospho-D-ribosyl)-4-imidazolecarboxamide (R04640, EC 5.3.1.16). Catalysed by phosphoribosyl isomerase A: priA (HF024_11940).
5) N-(5'-Phospho-D-1'-ribulosylformimino)-5-amino-1-(5''-phospho-D-ribosyl)-4-imidazolecarboxamide <=> D-erythro-1-(Imidazol-4-yl)glycerol 3-phosphate. N-(5'-Phospho-D-1'-ribulosylformimino)-5-amino-1-(5''-phospho-D-ribosyl)-4-imidazolecarboxamide + L-Glutamine <=> D-erythro-1-(Imidazol-4-yl)glycerol 3-phosphate + 1-(5'-Phosphoribosyl)-5-amino-4-imidazolecarboxamide + L-Glutamate (R04558, EC 4.3.2.10). Catalysed by imidazole glycerol-phosphate synthase subunit HisF: hisF (HF024_10655); imidazole glycerol-phosphate synthase subunit HisH: hisH (HF024_11945).
6) D-erythro-1-(Imidazol-4-yl)glycerol 3-phosphate <=> 3-(Imidazol-4-yl)-2-oxopropyl phosphate. D-erythro-1-(Imidazol-4-yl)glycerol 3-phosphate <=> 3-(Imidazol-4-yl)-2-oxopropyl phosphate + H2O (R03457, EC 4.2.1.19). Catalysed by imidazoleglycerol-phosphate dehydratase: hisB (HF024_11950).
7) 3-(Imidazol-4-yl)-2-oxopropyl phosphate <=> L-Histidinol phosphate. L-Histidinol phosphate + 2-Oxoglutarate <=> 3-(Imidazol-4-yl)-2-oxopropyl phosphate + L-Glutamate (R03243, EC 2.6.1.9). Catalysed by histidinol-phosphate aminotransferase: HF024_11955, HF024_19490.
8) L-Histidinol phosphate <=> L-Histidinol. L-Histidinol phosphate + H2O <=> L-Histidinol + Orthophosphate (R03013, EC 3.1.3.15). Catalysed by histidinol-phosphatase: hisN (HF024_07835).
9) L-Histidinol <=> L-Histidinal. L-Histidinol + NAD+ <=> L-Histidinal + NADH + H+ (R03012, EC 1.1.1.23). Catalysed by histidinol dehydrogenase: hisD (HF024_11525).
10) L-Histidinal <=> L-Histidine. L-Histidinal + H2O + NAD+ <=> L-Histidine + NADH + H+ (R01163, EC 1.1.1.23). Catalysed by histidinol dehydrogenase: hisD.

## Reaction sequence 3 (genes listed for only part of it)
1) Phosphoenolpyruvate + D-Erythrose 4-phosphate <=> 2-Dehydro-3-deoxy-D-arabino-heptonate 7-phosphate. Phosphoenolpyruvate + D-Erythrose 4-phosphate + H2O <=> 2-Dehydro-3-deoxy-D-arabino-heptonate 7-phosphate + Orthophosphate (R01826, EC 2.5.1.54). Catalysed by 3-deoxy-7-phosphoheptulonate synthase: HF024_11660.
2) 2-Dehydro-3-deoxy-D-arabino-heptonate 7-phosphate <=> 3-Dehydroquinate. 2-Dehydro-3-deoxy-D-arabino-heptonate 7-phosphate <=> 3-Dehydroquinate + Orthophosphate (R03083, EC 4.2.3.4). Catalysed by 3-dehydroquinate synthase: HF024_10820.
3) 3-Dehydroquinate <=> 3-Dehydroshikimate. 3-Dehydroquinate <=> 3-Dehydroshikimate + H2O (R03084, EC 4.2.1.10). Catalysed by 3-dehydroquinate dehydratase II: HF024_10815.
4) 3-Dehydroshikimate <=> Shikimate. Reaction R02413.
5) Shikimate <=> Shikimate 3-phosphate. ATP + Shikimate <=> ADP + Shikimate 3-phosphate (R02412, EC 2.7.1.71). Catalysed by shikimate kinase: HF024_10825.
6) Shikimate 3-phosphate <=> 5-O-(1-Carboxyvinyl)-3-phosphoshikimate. Phosphoenolpyruvate + Shikimate 3-phosphate <=> Orthophosphate + 5-O-(1-Carboxyvinyl)-3-phosphoshikimate (R03460, EC 2.5.1.19). Catalysed by 3-phosphoshikimate 1-carboxyvinyltransferase: aroA (HF024_05450).
7) 5-O-(1-Carboxyvinyl)-3-phosphoshikimate <=> Chorismate. 5-O-(1-Carboxyvinyl)-3-phosphoshikimate <=> Chorismate + Orthophosphate (R01714, EC 4.2.3.5). Catalysed by chorismate synthase: aroC (HF024_10830).

## Reaction sequence 4 (genes listed for only part of it)
1) GTP <=> 2,5-Diamino-6-(5-phospho-D-ribosylamino)pyrimidin-4(3H)-one. GTP + 4 H2O <=> Formate + 2,5-Diamino-6-(5-phospho-D-ribosylamino)pyrimidin-4(3H)-one + 2 Orthophosphate (R00425, EC 3.5.4.25). Catalysed by 3,4-dihydroxy 2-butanone 4-phosphate synthase / GTP cyclohydrolase II: ribA (HF024_04775).
2) 2,5-Diamino-6-(5-phospho-D-ribosylamino)pyrimidin-4(3H)-one <=> 5-Amino-6-(5'-phosphoribosylamino)uracil. 2,5-Diamino-6-(5-phospho-D-ribosylamino)pyrimidin-4(3H)-one + H2O <=> 5-Amino-6-(5'-phosphoribosylamino)uracil + Ammonia (R03459, EC 3.5.4.26). Catalysed by diaminohydroxyphosphoribosylaminopyrimidine deaminase / 5-amino-6-(5-phosphoribosylamino)uracil reductase: ribD (HF024_04785).
3) 5-Amino-6-(5'-phosphoribosylamino)uracil <=> 5-Amino-6-(5'-phospho-D-ribitylamino)uracil. 5-Amino-6-(5'-phospho-D-ribitylamino)uracil + NADP+ <=> 5-Amino-6-(5'-phosphoribosylamino)uracil + NADPH + H+ (R03458, EC 1.1.1.193). Catalysed by diaminohydroxyphosphoribosylaminopyrimidine deaminase / 5-amino-6-(5-phosphoribosylamino)uracil reductase: ribD.
4) 5-Amino-6-(5'-phospho-D-ribitylamino)uracil <=> 5-Amino-6-(1-D-ribitylamino)uracil. Reaction R07280.
5) New starting compound: D-Ribulose 5-phosphate <=> L-3,4-Dihydroxybutan-2-one 4-phosphate. D-Ribulose 5-phosphate <=> L-3,4-Dihydroxybutan-2-one 4-phosphate + Formate (R07281, EC 4.1.99.12). Catalysed by 3,4-dihydroxy 2-butanone 4-phosphate synthase / GTP cyclohydrolase II: ribA.
6) 5-Amino-6-(1-D-ribitylamino)uracil + L-3,4-Dihydroxybutan-2-one 4-phosphate <=> 6,7-Dimethyl-8-(D-ribityl)lumazine. Reaction R04457.
7) 6,7-Dimethyl-8-(D-ribityl)lumazine <=> Riboflavin. Reaction R00066.
8) Riboflavin <=> FMN. ATP + Riboflavin <=> ADP + FMN (R00549, EC 2.7.1.26). Catalysed by riboflavin kinase / FMN adenylyltransferase: HF024_06940.
9) FMN <=> FAD. ATP + FMN <=> Diphosphate + FAD (R00161, EC 2.7.7.2). Catalysed by riboflavin kinase / FMN adenylyltransferase: HF024_06940.

## Reaction sequence 5
1) L-Aspartate <=> 4-Phospho-L-aspartate. ATP + L-Aspartate <=> ADP + 4-Phospho-L-aspartate (R00480, EC 2.7.2.4). Catalysed by aspartate kinase: HF024_04455.
2) 4-Phospho-L-aspartate <=> L-Aspartate 4-semialdehyde. L-Aspartate 4-semialdehyde + Orthophosphate + NADP+ <=> 4-Phospho-L-aspartate + NADPH + H+ (R02291, EC 1.2.1.11). Catalysed by aspartate-semialdehyde dehydrogenase: HF024_04460.
3) L-Aspartate 4-semialdehyde <=> L-Homoserine. L-Homoserine + NAD+ <=> L-Aspartate 4-semialdehyde + NADH + H+ (R01773, EC 1.1.1.3). Catalysed by homoserine dehydrogenase: HF024_06540. Alternatively: L-Homoserine + NADP+ <=> L-Aspartate 4-semialdehyde + NADPH + H+ (R01775, EC 1.1.1.3). Catalysed by homoserine dehydrogenase: HF024_06540.
4) L-Homoserine <=> O-Phospho-L-homoserine. ATP + L-Homoserine <=> ADP + O-Phospho-L-homoserine (R01771, EC 2.7.1.39). Catalysed by homoserine kinase: HF024_06550.
5) O-Phospho-L-homoserine <=> L-Threonine. O-Phospho-L-homoserine + H2O <=> L-Threonine + Orthophosphate (R01466, EC 4.2.3.1). Catalysed by threonine synthase: HF024_06545.

## Reaction sequence 6 (genes listed for only part of it)
1) D-Glyceraldehyde 3-phosphate + Pyruvate <=> 1-Deoxy-D-xylulose 5-phosphate. Reaction R05636.
2) 1-Deoxy-D-xylulose 5-phosphate <=> 2-C-Methyl-D-erythritol 4-phosphate. Reaction R05688.
3) 2-C-Methyl-D-erythritol 4-phosphate <=> 4-(Cytidine 5'-diphospho)-2-C-methyl-D-erythritol. 2-C-Methyl-D-erythritol 4-phosphate + CTP <=> 4-(Cytidine 5'-diphospho)-2-C-methyl-D-erythritol + Diphosphate (R05633, EC 2.7.7.60). Catalysed by 2-C-methyl-D-erythritol 4-phosphate cytidylyltransferase / 2-C-methyl-D-erythritol 2,4-cyclodiphosphate synthase: HF024_14000.
4) 4-(Cytidine 5'-diphospho)-2-C-methyl-D-erythritol <=> 2-Phospho-4-(cytidine 5'-diphospho)-2-C-methyl-D-erythritol. Reaction R05634.
5) 2-Phospho-4-(cytidine 5'-diphospho)-2-C-methyl-D-erythritol <=> 2-C-Methyl-D-erythritol 2,4-cyclodiphosphate. 2-Phospho-4-(cytidine 5'-diphospho)-2-C-methyl-D-erythritol <=> 2-C-Methyl-D-erythritol 2,4-cyclodiphosphate + CMP (R05637, EC 4.6.1.12). Catalysed by 2-C-methyl-D-erythritol 4-phosphate cytidylyltransferase / 2-C-methyl-D-erythritol 2,4-cyclodiphosphate synthase: HF024_14000.
6) 2-C-Methyl-D-erythritol 2,4-cyclodiphosphate <=> 1-Hydroxy-2-methyl-2-butenyl 4-diphosphate. 2-C-Methyl-D-erythritol 2,4-cyclodiphosphate + 2 Reduced ferredoxin <=> 1-Hydroxy-2-methyl-2-butenyl 4-diphosphate + H2O + 2 Oxidized ferredoxin (R08689, EC 1.17.7.1). Catalysed by (E)-4-hydroxy-3-methylbut-2-enyl-diphosphate synthase: ispG (HF024_06860). Alternatively: 1-Hydroxy-2-methyl-2-butenyl 4-diphosphate + H2O + Oxidized flavodoxin <=> 2-C-Methyl-D-erythritol 2,4-cyclodiphosphate + Reduced flavodoxin (R10859, EC 1.17.7.3). Catalysed by (E)-4-hydroxy-3-methylbut-2-enyl-diphosphate synthase: ispG.
7) 1-Hydroxy-2-methyl-2-butenyl 4-diphosphate <=> Isopentenyl diphosphate. Reaction R05884.
8) Isopentenyl diphosphate <=> Dimethylallyl diphosphate (R01123, EC 5.3.3.2). Catalysed by isopentenyl-diphosphate Delta-isomerase: idi (HF024_17970).

## Reaction sequence 7 (genes listed for only part of it)
1) Ammonia <=> L-Glutamine. ATP + L-Glutamate + Ammonia <=> ADP + Orthophosphate + L-Glutamine (R00253, EC 6.3.1.2). Catalysed by glutamine synthetase: glnA (HF024_11305), glnA (HF024_11320).
2) L-Glutamine <=> Carbamoyl phosphate. 2 ATP + L-Glutamine + HCO3- + H2O <=> 2 ADP + Orthophosphate + L-Glutamate + Carbamoyl phosphate (R00575, EC 6.3.5.5). Catalysed by carbamoyl-phosphate synthase small subunit: carA (HF024_10775).
3) Carbamoyl phosphate <=> L-Citrulline. Carbamoyl phosphate + L-Ornithine <=> Orthophosphate + L-Citrulline (R01398, EC 2.1.3.3). Catalysed by ornithine carbamoyltransferase: argF (HF024_05720).
4) L-Citrulline <=> N-(L-Arginino)succinate. Reaction R01954.
5) N-(L-Arginino)succinate <=> L-Arginine. N-(L-Arginino)succinate <=> Fumarate + L-Arginine (R01086, EC 4.3.2.1). Catalysed by argininosuccinate lyase: argH (HF024_05730).
6) L-Arginine <=> CO2 + Ammonia. L-Arginine + 2 H2O <=> L-Ornithine + CO2 + 2 Ammonia (R13308, EC 3.5.3.27). Catalysed by arginine dihydrolase: HF024_01290.

## Reaction sequence 8 (genes listed for only part of it)
1) L-Valine <=> 3-Methyl-2-oxobutanoic acid. Reaction R01214 (HF024_08085), as in step 5 of reaction sequence 1.
2) 3-Methyl-2-oxobutanoic acid <=> 2-Dehydropantoate. 5,10-Methylenetetrahydrofolate + 3-Methyl-2-oxobutanoic acid + H2O <=> Tetrahydrofolate + 2-Dehydropantoate (R01226, EC 2.1.2.11). Catalysed by 3-methyl-2-oxobutanoate hydroxymethyltransferase: panB (HF024_11325).
3) 2-Dehydropantoate <=> (R)-Pantoate. Reaction R02472.
4) New starting compound: L-Aspartate <=> beta-Alanine. L-Aspartate <=> beta-Alanine + CO2 (R00489, EC 4.1.1.11, 4.1.1.15). Catalysed by aspartate 1-decarboxylase: HF024_00660; glutamate decarboxylase: HF024_00610.
5) (R)-Pantoate + beta-Alanine <=> Pantothenate. ATP + (R)-Pantoate + beta-Alanine <=> AMP + Diphosphate + Pantothenate (R02473, EC 6.3.2.1). Catalysed by pantoate--beta-alanine ligase: HF024_16005.

## Reaction sequence 9 (genes listed for only part of it)
1) 3-Methyl-2-oxobutanoic acid + Acetyl-CoA <=> alpha-Isopropylmalate. alpha-Isopropylmalate + CoA <=> Acetyl-CoA + 3-Methyl-2-oxobutanoic acid + H2O (R01213, EC 2.3.3.13). Catalysed by 2-isopropylmalate synthase: leuA (HF024_09550), HF024_13360.
2) alpha-Isopropylmalate <=> (2R,3S)-3-Isopropylmalate. alpha-Isopropylmalate <=> 2-Isopropylmaleate + H2O (R03968, EC 4.2.1.33). Catalysed by 3-isopropylmalate/(R)-2-methylmalate dehydratase large subunit: leuC (HF024_08290); 3-isopropylmalate/(R)-2-methylmalate dehydratase small subunit: leuD (HF024_08295). Then: (2R,3S)-3-Isopropylmalate <=> 2-Isopropylmaleate + H2O (R04001, EC 4.2.1.33). Catalysed by 3-isopropylmalate/(R)-2-methylmalate dehydratase large subunit: leuC; 3-isopropylmalate/(R)-2-methylmalate dehydratase small subunit: leuD.
3) (2R,3S)-3-Isopropylmalate => 4-Methyl-2-oxopentanoate. Reaction R04426 then R01652.

## Reaction sequence 10 (genes listed for only part of it)
1) D-Glucose 1-phosphate <=> dTDP-glucose. dTTP + D-Glucose 1-phosphate <=> Diphosphate + dTDP-glucose (R02328, EC 2.7.7.24). Catalysed by glucose-1-phosphate thymidylyltransferase: rfbA (HF024_05075).
2) dTDP-glucose <=> dTDP-4-oxo-6-deoxy-D-glucose. dTDP-glucose <=> dTDP-4-oxo-6-deoxy-D-glucose + H2O (R06513, EC 4.2.1.46). Catalysed by dTDP-glucose 4,6-dehydratase: rfbB (HF024_05060).
3) dTDP-4-oxo-6-deoxy-D-glucose <=> dTDP-4-dehydro-beta-L-rhamnose. Reaction R06514.
4) dTDP-4-dehydro-beta-L-rhamnose <=> dTDP-L-rhamnose. dTDP-L-rhamnose + NADP+ <=> dTDP-4-dehydro-beta-L-rhamnose + NADPH + H+ (R02777, EC 1.1.1.133). Catalysed by dTDP-4-dehydrorhamnose reductase: rfbD (HF024_05055).

## Reaction sequence 11
1) L-Serine <=> O-Acetyl-L-serine. L-Serine + Acetyl-CoA <=> O-Acetyl-L-serine + CoA (R00586, EC 2.3.1.30). Catalysed by serine O-acetyltransferase: cysE (HF024_06565).
2) O-Acetyl-L-serine + Hydrogen sulfide <=> L-Cysteine. O-Acetyl-L-serine + Hydrogen sulfide <=> L-Cysteine + Acetate (R00897, EC 2.5.1.47). Catalysed by cysteine synthase: cysK (HF024_06570).

## Reaction sequence 12 (genes listed for only part of it)
1) Chorismate <=> Isochorismate (R01717, EC 5.4.4.2). Catalysed by menaquinone-specific isochorismate synthase: HF024_02875.
2) Isochorismate <=> 2-Succinyl-5-enolpyruvyl-6-hydroxy-3-cyclohexene-1-carboxylate. Isochorismate + 2-Oxoglutarate <=> 2-Succinyl-5-enolpyruvyl-6-hydroxy-3-cyclohexene-1-carboxylate + CO2 (R08165, EC 2.2.1.9). Catalysed by 2-succinyl-5-enolpyruvyl-6-hydroxy-3-cyclohexene-1-carboxylate synthase: menD (HF024_01215).
3) 2-Succinyl-5-enolpyruvyl-6-hydroxy-3-cyclohexene-1-carboxylate <=> (1R,6R)-6-Hydroxy-2-succinylcyclohexa-2,4-diene-1-carboxylate. Reaction R08166.
4) (1R,6R)-6-Hydroxy-2-succinylcyclohexa-2,4-diene-1-carboxylate <=> 2-Succinylbenzoate. 2-Succinylbenzoate + H2O <=> (1R,6R)-6-Hydroxy-2-succinylcyclohexa-2,4-diene-1-carboxylate (R04031, EC 4.2.1.113). Catalysed by o-succinylbenzoate synthase: HF024_01185, menC (HF024_18550).
5) 2-Succinylbenzoate <=> 2-Succinylbenzoyl-CoA. ATP + 2-Succinylbenzoate + CoA <=> AMP + Diphosphate + 2-Succinylbenzoyl-CoA (R04030, EC 6.2.1.26). Catalysed by o-succinylbenzoate---CoA ligase: HF024_01195.
6) 2-Succinylbenzoyl-CoA <=> 1,4-Dihydroxy-2-naphthoyl-CoA. 2-Succinylbenzoyl-CoA <=> 1,4-Dihydroxy-2-naphthoyl-CoA + H2O (R07263, EC 4.1.3.36). Catalysed by naphthoate synthase: HF024_01190.
7) 1,4-Dihydroxy-2-naphthoyl-CoA <=> 1,4-Dihydroxy-2-naphthoate. Reaction R07262.
8) 1,4-Dihydroxy-2-naphthoate + all-trans-Polyprenyl diphosphate <=> Demethylmenaquinol. all-trans-Polyprenyl diphosphate + 1,4-Dihydroxy-2-naphthoate <=> Demethylmenaquinol + Diphosphate + CO2 (R10757, EC 2.5.1.74). Catalysed by 1,4-dihydroxy-2-naphthoate polyprenyltransferase: HF024_01200.
9) Demethylmenaquinol <=> Menaquinol. Demethylmenaquinol + S-Adenosyl-L-methionine <=> Menaquinol + S-Adenosyl-L-homocysteine (R09736, EC 2.1.1.163). Catalysed by demethylmenaquinone methyltransferase / 2-methoxy-6-polyprenyl-1,4-benzoquinol methylase: ubiE (HF024_02880).

## Reaction sequence 13
1) Chorismate <=> Anthranilate. Chorismate + Ammonia <=> Anthranilate + Pyruvate + H2O (R00985, EC 4.1.3.27). Catalysed by anthranilate synthase component I: HF024_10645. Alternatively: Chorismate + L-Glutamine <=> Anthranilate + Pyruvate + L-Glutamate (R00986, EC 4.1.3.27). Catalysed by anthranilate synthase component I: HF024_10645.
2) Anthranilate <=> N-(5-Phospho-D-ribosyl)anthranilate. N-(5-Phospho-D-ribosyl)anthranilate + Diphosphate <=> Anthranilate + 5-Phospho-alpha-D-ribose 1-diphosphate (R01073, EC 2.4.2.18). Catalysed by anthranilate phosphoribosyltransferase: trpD (HF024_11445).
3) N-(5-Phospho-D-ribosyl)anthranilate <=> 1-(2-Carboxyphenylamino)-1-deoxy-D-ribulose 5-phosphate (R03509, EC 5.3.1.24). Catalysed by phosphoribosyl isomerase A: priA.
4) 1-(2-Carboxyphenylamino)-1-deoxy-D-ribulose 5-phosphate <=> Indoleglycerol phosphate. 1-(2-Carboxyphenylamino)-1-deoxy-D-ribulose 5-phosphate <=> Indoleglycerol phosphate + CO2 + H2O (R03508, EC 4.1.1.48). Catalysed by indole-3-glycerol phosphate synthase: trpC (HF024_10630).
5) Indoleglycerol phosphate <=> L-Tryptophan. L-Serine + Indoleglycerol phosphate <=> L-Tryptophan + D-Glyceraldehyde 3-phosphate + H2O (R02722, EC 4.2.1.20). Catalysed by tryptophan synthase alpha chain: HF024_10620; tryptophan synthase beta chain: trpB (HF024_10625).

## Reaction sequence 14 (genes listed for only part of it)
1) D-Glucose 1-phosphate <=> ADP-glucose. ATP + D-Glucose 1-phosphate <=> Diphosphate + ADP-glucose (R00948, EC 2.7.7.27). Catalysed by glucose-1-phosphate adenylyltransferase: HF024_10250.
2) ADP-glucose <=> Amylose. Reaction R02421.
3) Amylose <=> Starch (R02110, EC 2.4.1.18). Catalysed by 1,4-alpha-glucan branching enzyme: glgB (HF024_08645).
4) Starch <=> Maltodextrin. Starch + n H2O <=> (n+1) Maltodextrin (R11261, EC 3.2.1.68). Catalysed by isoamylase: glgX (HF024_02495).
5) Maltodextrin <=> 1-alpha-D-[(1->4)-alpha-D-Glucosyl](n-1)-alpha-D-glucopyranoside (R01824, EC 5.4.99.15). Catalysed by (1->4)-alpha-D-glucan 1-alpha-D-glucosylmutase: treY (HF024_02505).
6) 1-alpha-D-[(1->4)-alpha-D-Glucosyl](n-1)-alpha-D-glucopyranoside <=> alpha,alpha-Trehalose. 1-alpha-D-[(1->4)-alpha-D-Glucosyl](n-1)-alpha-D-glucopyranoside + H2O <=> alpha,alpha-Trehalose + Maltodextrin (R11256, EC 3.2.1.141). Catalysed by maltooligosyltrehalose trehalohydrolase: treZ (HF024_02500).

## Reaction sequence 15 (genes listed for only part of it)
1) L-Aspartate <=> 4-Phospho-L-aspartate. Reaction R00480 (HF024_04455), as in step 1 of reaction sequence 5.
2) 4-Phospho-L-aspartate <=> L-Aspartate 4-semialdehyde. Reaction R02291 (HF024_04460), as in step 2 of reaction sequence 5.
3) L-Aspartate 4-semialdehyde <=> (2S,4S)-4-Hydroxy-2,3,4,5-tetrahydrodipicolinate. Reaction R10147.
4) (2S,4S)-4-Hydroxy-2,3,4,5-tetrahydrodipicolinate <=> 2,3,4,5-Tetrahydrodipicolinate. Reaction R04198 or R04199.
5) 2,3,4,5-Tetrahydrodipicolinate <=> LL-2,6-Diaminoheptanedioate. Reaction R07613.
6) LL-2,6-Diaminoheptanedioate <=> meso-2,6-Diaminoheptanedioate (R02735, EC 5.1.1.7). Catalysed by diaminopimelate epimerase: HF024_11995.
7) meso-2,6-Diaminoheptanedioate <=> L-Lysine. meso-2,6-Diaminoheptanedioate <=> L-Lysine + CO2 (R00451, EC 4.1.1.20). Catalysed by diaminopimelate decarboxylase: lysA (HF024_06535).

## Reaction sequence 16 (genes listed for only part of it)
1) Acetyl-CoA + Oxaloacetate <=> Citrate. Citrate + CoA <=> Acetyl-CoA + H2O + Oxaloacetate (R00351, EC 2.3.3.1, 2.3.3.5). Catalysed by citrate synthase: HF024_11860, HF024_11865, HF024_12175; 2-methylcitrate synthase: HF024_01110.
2) Citrate <=> cis-Aconitate. Citrate <=> cis-Aconitate + H2O (R01325, EC 4.2.1.3). Catalysed by aconitate hydratase: acnA (HF024_11145).
3) cis-Aconitate <=> Isocitrate. Isocitrate <=> cis-Aconitate + H2O (R01900, EC 4.2.1.3). Catalysed by aconitate hydratase: acnA.
4) Isocitrate <=> Glyoxylate. Reaction R00479.
5) Acetyl-CoA + Glyoxylate => (S)-Malate. Reaction R00472 or R00473 then R10612.
6) (S)-Malate <=> Oxaloacetate. (S)-Malate + NAD+ <=> Oxaloacetate + NADH + H+ (R00342, EC 1.1.1.37). Catalysed by malate dehydrogenase: HF024_16600.

## Reaction sequence 17
1) Chorismate <=> Prephenate (R01715, EC 5.4.99.5). Catalysed by chorismate mutase: HF024_17465.
2) Prephenate <=> Phenylpyruvate. Prephenate <=> Phenylpyruvate + H2O + CO2 (R01373, EC 4.2.1.51). Catalysed by prephenate dehydratase: pheA (HF024_01535).
3) Phenylpyruvate <=> L-Phenylalanine. L-Phenylalanine + 2-Oxoglutarate <=> Phenylpyruvate + L-Glutamate (R00694, EC 2.6.1.1, 2.6.1.9). Catalysed by aspartate aminotransferase: HF024_03545; histidinol-phosphate aminotransferase: HF024_11955, HF024_19490.

## Further reactions
OPC8-CoA <=> trans-2-Enoyl-OPC8-CoA. OPC8-CoA + FAD <=> trans-2-Enoyl-OPC8-CoA + FADH2 (R07888, EC 1.3.3.6). Catalysed by acyl-CoA oxidase: HF024_16605.
OPC6-CoA <=> trans-2-Enoyl-OPC6-CoA. OPC6-CoA + FAD <=> trans-2-Enoyl-OPC6-CoA + FADH2 (R07892, EC 1.3.3.6). Catalysed by acyl-CoA oxidase: HF024_16605.
OPC4-CoA <=> trans-2-Enoyl-OPC4-CoA. OPC4-CoA + FAD <=> trans-2-Enoyl-OPC4-CoA + FADH2 (R07896, EC 1.3.3.6). Catalysed by acyl-CoA oxidase: HF024_16605.
Geranylgeranyl diphosphate <=> Prephytoene diphosphate. 2 Geranylgeranyl diphosphate <=> Diphosphate + Prephytoene diphosphate (R02065, EC 2.5.1.32). Catalysed by 15-cis-phytoene synthase: HF024_11780.
Prephytoene diphosphate <=> 15-cis-Phytoene. Prephytoene diphosphate <=> Diphosphate + 15-cis-Phytoene (R04218, EC 2.5.1.32). Catalysed by 15-cis-phytoene synthase: HF024_11780.
Acetyl-CoA <=> Acetoacetyl-CoA. 2 Acetyl-CoA <=> CoA + Acetoacetyl-CoA (R00238, EC 2.3.1.9). Catalysed by acetyl-CoA C-acetyltransferase: HF024_01115, HF024_15300, HF024_16245.
(S)-4-Amino-5-oxopentanoate <=> 5-Aminolevulinate. 5-Aminolevulinate <=> (S)-4-Amino-5-oxopentanoate (R02272, EC 5.4.3.8). Catalysed by glutamate-1-semialdehyde 2,1-aminomutase: hemL (HF024_01005).
5-Aminolevulinate <=> Porphobilinogen. 2 5-Aminolevulinate <=> Porphobilinogen + 2 H2O (R00036, EC 4.2.1.24). Catalysed by porphobilinogen synthase: hemB (HF024_01000).
Porphobilinogen <=> Hydroxymethylbilane. 4 Porphobilinogen + H2O <=> Hydroxymethylbilane + 4 Ammonia (R00084, EC 2.5.1.61). Catalysed by hydroxymethylbilane synthase: hemC (HF024_00990).
Uroporphyrinogen III <=> Coproporphyrinogen III. Uroporphyrinogen III <=> Coproporphyrinogen III + 4 CO2 (R03197, EC 4.1.1.37). Catalysed by uroporphyrinogen decarboxylase: hemE (HF024_00955).
2-Phosphoglycolate <=> Glycolate. 2-Phosphoglycolate + H2O <=> Glycolate + Orthophosphate (R01334, EC 3.1.3.18). Catalysed by phosphoglycolate phosphatase: HF024_00845.
Glycolate + Oxygen <=> Glyoxylate + Hydrogen peroxide (R00475, EC 1.1.3.15). Catalysed by glycolate dehydrogenase FAD-linked subunit: HF024_07270.
Hydrogen peroxide <=> Oxygen. 2 Hydrogen peroxide <=> Oxygen + 2 H2O (R00009, EC 1.11.1.6). Catalysed by catalase: HF024_03210.
Glycine <=> L-Serine. 5,10-Methylenetetrahydrofolate + Glycine + H2O <=> Tetrahydrofolate + L-Serine (R00945, EC 2.1.2.1). Catalysed by glycine hydroxymethyltransferase: HF024_14245.
Glycine <=> Ammonia. Glycine + Tetrahydrofolate + NAD+ <=> 5,10-Methylenetetrahydrofolate + Ammonia + CO2 + NADH + H+ (R01221, EC 1.4.1.27). Catalysed by glycine cleavage system P protein (glycine dehydrogenase): gcvP (HF024_12245); glycine cleavage system P protein (glycine dehydrogenase) subunit 1: HF024_02650; glycine cleavage system P protein (glycine dehydrogenase) subunit 2: HF024_02655; dihydrolipoyl dehydrogenase: lpdA (HF024_11270); glycine cleavage system T protein (aminomethyltransferase): gcvT (HF024_12255); glycine cleavage system H protein: gcvH (HF024_12250).
2-Methoxy-6-all-trans-polyprenyl-1,4-benzoquinol <=> 5-Methoxy-2-methyl-3-(all-trans-polyprenyl)benzene-1,4-diol. S-Adenosyl-L-methionine + 2-Methoxy-6-all-trans-polyprenyl-1,4-benzoquinol <=> S-Adenosyl-L-homocysteine + 5-Methoxy-2-methyl-3-(all-trans-polyprenyl)benzene-1,4-diol (R09737, EC 2.1.1.201). Catalysed by demethylmenaquinone methyltransferase / 2-methoxy-6-polyprenyl-1,4-benzoquinol methylase: ubiE.
D-Fructose 6-phosphate <=> D-Mannose 6-phosphate. D-Mannose 6-phosphate <=> D-Fructose 6-phosphate (R00772, EC 5.3.1.8). Catalysed by mannose-6-phosphate isomerase: manA (HF024_05205).
D-Mannose 1-phosphate <=> GDP-mannose. GTP + D-Mannose 1-phosphate <=> Diphosphate + GDP-mannose (R00885, EC 2.7.7.13). Catalysed by mannose-1-phosphate guanylyltransferase: HF024_04865.
Indoleglycerol phosphate <=> Indole. Indoleglycerol phosphate <=> Indole + D-Glyceraldehyde 3-phosphate (R02340, EC 4.2.1.20). Catalysed by tryptophan synthase alpha chain: HF024_10620; tryptophan synthase beta chain: trpB.
L-Methionine <=> S-Adenosyl-L-methionine. Orthophosphate + Diphosphate + S-Adenosyl-L-methionine <=> ATP + L-Methionine + H2O (R00177, EC 2.5.1.6). Catalysed by S-adenosylmethionine synthetase: HF024_10745.
L-Arogenate <=> L-Phenylalanine. L-Arogenate <=> L-Phenylalanine + H2O + CO2 (R00691, EC 4.2.1.51). Catalysed by prephenate dehydratase: pheA.
3-Dehydroshikimate <=> 3,4-Dihydroxybenzoate. 3-Dehydroshikimate <=> 3,4-Dihydroxybenzoate + H2O (R01627, EC 4.2.1.118). Catalysed by 3-dehydroshikimate dehydratase: HF024_03835.
trans,trans-Farnesyl diphosphate <=> di-trans,poly-cis-Undecaprenyl diphosphate. trans,trans-Farnesyl diphosphate + 8 Isopentenyl diphosphate <=> di-trans,poly-cis-Undecaprenyl diphosphate + 8 Diphosphate (R06447, EC 2.5.1.31). Catalysed by undecaprenyl diphosphate synthase: HF024_09565.
Acetyl-CoA <=> Malonyl-CoA. ATP + Acetyl-CoA + HCO3- <=> ADP + Orthophosphate + Malonyl-CoA (R00742, EC 6.4.1.2). Catalysed by acetyl-CoA/propionyl-CoA/long-chain acyl-CoA carboxylase, biotin carboxylase, biotin carboxyl carrier protein: HF024_04960.
Acetaldehyde <=> Acetate. Acetaldehyde + NAD+ + H2O <=> Acetate + NADH + H+ (R00710, EC 1.2.1.3). Catalysed by aldehyde dehydrogenase (NAD+): HF024_07240.
Acetate <=> Acetyl-CoA. ATP + Acetate + CoA <=> AMP + Diphosphate + Acetyl-CoA (R00235, EC 6.2.1.1). Catalysed by acetyl-CoA synthetase: acs (HF024_02485), acs (HF024_04590).
cis-beta-D-Glucosyl-2-hydroxycinnamate <=> cis-2-Hydroxycinnamate. cis-beta-D-Glucosyl-2-hydroxycinnamate + H2O <=> cis-2-Hydroxycinnamate + D-Glucose (R04998, EC 3.2.1.21). Catalysed by beta-glucosidase: HF024_17880; beta-glucosidase: HF024_01475, HF024_03160.
Malonyl-CoA <=> Dodecanoyl-[acyl-carrier protein]. Malonyl-CoA + Acetyl-CoA <=> Dodecanoyl-[acyl-carrier protein] (R11671). Catalysed by 3-oxoacyl-[acyl-carrier protein] reductase: HF024_00885.

This pathway is Biosynthesis of secondary metabolites - Leifsonia sp. PS1209.
KEGG pathway leif01110
Class: Pathway map
